One subsystem of lane821s003040_bin.1.o (franciscozorrilla/soil_auxo), a genome-scale metabolic model of an organism or community that the file does not name: 4 reactions and 1 gene.
The model file names no subsystems; reactions are grouped by the subsystem or pathway that their identifiers have in BiGG, VMH, KEGG or MetaCyc, so a group may be only a fragment of its pathway.

1. Benzoylsuccinyl-CoA thiolase
   CoA + 4 H+ + O-Succinylbenzoyl-CoA <-> Benzoyl-CoA + Succinyl-CoA  (cytosol)
   MetaNetX MNXR96324

2. Benzaldehyde dehydrogenase, EC 1.2.1.28, 1.2.1.29
   Benzaldehyde + H2O + NAD+ <-> Benzoate + 2 H+ + NADH  (cytosol)
   Genes: k141_141_flag_0_multi_623_9636_len_411142_210
   Rhea 11840, 11841; KEGG R01419, R01486; MetaNetX MNXR96365

3. Benzoate CoA ligase, EC 6.2.1.25
   ATP + Benzoate + CoA + 4 H+ -> AMP + Benzoyl-CoA + Diphosphate  (cytosol)
   Rhea 10132, 10133; KEGG R01422; MetaNetX MNXR96223

4. 4-hydroxybenzaldehyde dehydrogenase, EC 1.2.1.28, 1.2.1.64
   4-Hydroxybenzaldehyde + H2O + NAD+ <-> 4-Hydroxybenzoate + 2 H+ + NADH  (cytosol)
   Genes: k141_141_flag_0_multi_623_9636_len_411142_210
   Rhea 20305, 20306; KEGG R01293; MetaNetX MNXR105209

Subsystem: Aromatic Compound degradation